Path2Models BMID000000142339: Isoquinoline alkaloid biosynthesis
Organism: Mycobacterium canettii CIPT 140070017
3 reactions and 4 genes.
The model assigns no subsystems; reactions are grouped by the KEGG pathway of their KEGG reaction, so a group may be only a fragment of its pathway. Arrows are two-way because the pipeline did not curate directions.

- H2O + dopamine + dioxygen <=> 3,4-dihydroxyphenylacetaldehyde + NH4(+) + hydrogen peroxide in the intracellular. 4-(2-Aminoethyl)-1,2-benzenediol:oxygen oxidoreductase(deaminating)(flavin-containing) (EC 1.4.3.21, 1.4.3.4, 1.4.3.6, 1.4.9.2), encoded by BN45_60177.
- H(+) + H2O + dioxygen + L-tyrosine zwitterion <=> H(+) + NH4(+) + 3-(4-hydroxyphenyl)pyruvate + hydrogen peroxide in the intracellular. L-Tyrosine:oxygen oxidoreductase (deaminating) (EC 1.4.3.2), encoded by BN45_110133 or BN45_40068 or BN45_50561.
- 2-oxoglutarate + L-tyrosine zwitterion <=> 3-(4-hydroxyphenyl)pyruvate + L-glutamate in the intracellular. L-tyrosine:2-oxoglutarate aminotransferase (EC 2.6.1.1, 2.6.1.5, 2.6.1.57, 2.6.1.9), encoded by BN45_110133 or BN45_40068 or BN45_50561.